One subsystem of AGORA2 Escherichia coli O157 H7 str FRIK2000, a genome-scale metabolic model of Escherichia coli O157 H7 str FRIK2000, version 2.01: 1132 reactions (part 2 of 5).

212. AM1c-glucuronide (cyclosporine) diffusion extracellular to periplasm
   AM1c-glucuronide (cyclosporine) [extracellular space] <-> AM1c-glucuronide (cyclosporine) [periplasm]

213. Glucuronate transport in via proton symport AM1c-glucuronide (cyclosporine), periplasmatic
   AM1c-glucuronide (cyclosporine) [periplasm] + H+ [periplasm] -> AM1c-glucuronide (cyclosporine) [cytosol] + H+ [cytosol]

214. N-(4-Hydroxyphenyl)Propanamide Glucuronide (AM5 Glucuronide) diffusion extracellular to periplasm
   N-(4-Hydroxyphenyl)Propanamide Glucuronide (AM5 Glucuronide) [extracellular space] <-> N-(4-Hydroxyphenyl)Propanamide Glucuronide (AM5 Glucuronide) [periplasm]

215. Glucuronate transport in via proton symport N-(4-Hydroxyphenyl)Propanamide Glucuronide (AM5 Glucuronide), periplasmatic
   N-(4-Hydroxyphenyl)Propanamide Glucuronide (AM5 Glucuronide) [periplasm] + H+ [periplasm] -> N-(4-Hydroxyphenyl)Propanamide Glucuronide (AM5 Glucuronide) [cytosol] + H+ [cytosol]

216. beta-glucuronidase reaction product export N-(4-Hydroxyphenyl)Propanamide (AM5), periplasmatic
   N-(4-Hydroxyphenyl)Propanamide (AM5) [cytosol] -> N-(4-Hydroxyphenyl)Propanamide (AM5) [periplasm]

217. N-(4-Hydroxyphenyl)Propanamide (AM5) diffusion extracellular to periplasm
   N-(4-Hydroxyphenyl)Propanamide (AM5) [extracellular space] <-> N-(4-Hydroxyphenyl)Propanamide (AM5) [periplasm]

218. Desmethylnoralfentanil Glucuronide (AM6 Glucuronide) diffusion extracellular to periplasm
   Desmethylnoralfentanil Glucuronide (AM6 Glucuronide) [extracellular space] <-> Desmethylnoralfentanil Glucuronide (AM6 Glucuronide) [periplasm]

219. Glucuronate transport in via proton symport Desmethylnoralfentanil Glucuronide (AM6 Glucuronide), periplasmatic
   Desmethylnoralfentanil Glucuronide (AM6 Glucuronide) [periplasm] + H+ [periplasm] -> Desmethylnoralfentanil Glucuronide (AM6 Glucuronide) [cytosol] + H+ [cytosol]

220. beta-glucuronidase reaction product export Desmethylnoralfentanil (AM6), periplasmatic
   Desmethylnoralfentanil (AM6) [cytosol] -> Desmethylnoralfentanil (AM6) [periplasm]

221. Desmethylnoralfentanil (AM6) diffusion extracellular to periplasm
   Desmethylnoralfentanil (AM6) [extracellular space] <-> Desmethylnoralfentanil (AM6) [periplasm]

222. Carboxylamiodarone Glucuronide (M19) diffusion extracellular to periplasm
   Carboxylamiodarone Glucuronide (M19) [extracellular space] <-> Carboxylamiodarone Glucuronide (M19) [periplasm]

223. Glucuronate transport in via proton symport Carboxylamiodarone Glucuronide (M19), periplasmatic
   Carboxylamiodarone Glucuronide (M19) [periplasm] + H+ [periplasm] -> Carboxylamiodarone Glucuronide (M19) [cytosol] + H+ [cytosol]

224. beta-glucuronidase reaction product export Carboxylamiodarone (M12), periplasmatic
   Carboxylamiodarone (M12) [cytosol] -> Carboxylamiodarone (M12) [periplasm]

225. Carboxylamiodarone (M12) diffusion extracellular to periplasm
   Carboxylamiodarone (M12) [extracellular space] <-> Carboxylamiodarone (M12) [periplasm]

226. Amiodarone Glucuronide (M16) diffusion extracellular to periplasm
   Amiodarone Glucuronide (M16) [extracellular space] <-> Amiodarone Glucuronide (M16) [periplasm]

227. Glucuronate transport in via proton symport Amiodarone Glucuronide (M16), periplasmatic
   Amiodarone Glucuronide (M16) [periplasm] + H+ [periplasm] -> Amiodarone Glucuronide (M16) [cytosol] + H+ [cytosol]

228. beta-glucuronidase reaction product export Amiodarone, periplasmatic
   Amiodarone [cytosol] -> Amiodarone [periplasm]

229. Amiodarone diffusion extracellular to periplasm
   Amiodarone [extracellular space] <-> Amiodarone [periplasm]

230. Amantadine M6 Glucuronide diffusion extracellular to periplasm
   Amantadine M6 Glucuronide [extracellular space] <-> Amantadine M6 Glucuronide [periplasm]

231. Glucuronate transport in via proton symport Amantadine M6 Glucuronide, periplasmatic
   Amantadine M6 Glucuronide [periplasm] + H+ [periplasm] -> Amantadine M6 Glucuronide [cytosol] + H+ [cytosol]

232. beta-glucuronidase reaction product export Oxidation Product Of M3 M6, periplasmatic
   Oxidation Product Of M3 M6 [cytosol] -> Oxidation Product Of M3 M6 [periplasm]

233. Oxidation Product Of M3 M6 diffusion extracellular to periplasm
   Oxidation Product Of M3 M6 [extracellular space] <-> Oxidation Product Of M3 M6 [periplasm]

234. 4-Aminobenzoylglycine Glucuronide diffusion extracellular to periplasm
   4-Aminobenzoylglycine Glucuronide [extracellular space] <-> 4-Aminobenzoylglycine Glucuronide [periplasm]

235. Glucuronate transport in via proton symport 4-Aminobenzoylglycine Glucuronide, periplasmatic
   4-Aminobenzoylglycine Glucuronide [periplasm] + H+ [periplasm] -> 4-Aminobenzoylglycine Glucuronide [cytosol] + H+ [cytosol]

236. beta-glucuronidase reaction product export 4-Aminobenzoylglycine, periplasmatic
   4-Aminobenzoylglycine [cytosol] -> 4-Aminobenzoylglycine [periplasm]

237. 4-Aminobenzoylglycine diffusion extracellular to periplasm
   4-Aminobenzoylglycine [extracellular space] <-> 4-Aminobenzoylglycine [periplasm]

238. 7-Amino Nitrozepam diffusion extracellular to periplasm
   7-Amino Nitrozepam [extracellular space] <-> 7-Amino Nitrozepam [periplasm]

239. L-arabinose diffusion extracellular to periplasm
   L-arabinose [extracellular space] <-> L-arabinose [periplasm]

240. L-arabinose transport via ABC system, periplasmatic, EC 3.6.3.17
   L-arabinose [periplasm] + ATP [cytosol] + H2O [cytosol] -> ADP [cytosol] + L-arabinose [cytosol] + H+ [cytosol] + phosphate [cytosol]

241. Arbutin diffusion extracellular to periplasm
   Arbutin [extracellular space] <-> Arbutin [periplasm]

242. arbutin transport via PEP:Pyr PTS, periplasmatic
   Arbutin [periplasm] + Phosphoenolpyruvate [cytosol] -> Arbutin 6-phosphate [cytosol] + Pyruvate [cytosol]

243. L-arginine diffusion extracellular to periplasm
   L-arginine [extracellular space] <-> L-arginine [periplasm]

244. Y+Lat2 Utilized Transport, periplasmatic
   L-arginine [periplasm] + Ornithine [cytosol] <-> L-arginine [cytosol] + Ornithine [periplasm]

245. ornithine transport via ABC system, periplasmatic, EC 3.6.3.21
   ATP [cytosol] + H2O [cytosol] + Ornithine [periplasm] -> ADP [cytosol] + H+ [cytosol] + Ornithine [cytosol] + phosphate [cytosol]

246. putrescine/ornithine antiporter, periplasmatic
   Ornithine [cytosol] + Putrescine [periplasm] <-> Ornithine [periplasm] + Putrescine [cytosol]

247. Ornithine diffusion extracellular to periplasm
   Ornithine [extracellular space] <-> Ornithine [periplasm]

248. putrescine excretion (cytosol to extracellular), periplasmatic
   Putrescine [cytosol] -> Putrescine [periplasm]

249. Putrescine-ABC transport, periplasmatic, EC 3.6.3.31
   ATP [cytosol] + H2O [cytosol] + Putrescine [periplasm] -> ADP [cytosol] + H+ [cytosol] + phosphate [cytosol] + Putrescine [cytosol]

250. putrescine transport in via proton symport, periplasmatic
   H+ [periplasm] + Putrescine [periplasm] -> H+ [cytosol] + Putrescine [cytosol]

251. Putrescine diffusion extracellular to periplasm
   Putrescine [extracellular space] <-> Putrescine [periplasm]

252. L-asparagine diffusion extracellular to periplasm
   L-asparagine [extracellular space] <-> L-asparagine [periplasm]

253. L-asparagine reversible transport via proton symport, periplasmatic
   L-asparagine [periplasm] + H+ [periplasm] <-> L-asparagine [cytosol] + H+ [cytosol]

254. arsenite diffusion extracellular to periplasm
   arsenite [extracellular space] <-> arsenite [periplasm]

255. arsenite transport via diffusion, periplasmatic
   arsenite [periplasm] <-> arsenite [cytosol]

256. arsenate diffusion extracellular to periplasm
   arsenate [extracellular space] <-> arsenate [periplasm]

257. Arsenate transport via permease, periplasmatic
   arsenate [periplasm] <-> arsenate [cytosol]

258. L-aspartate diffusion extracellular to periplasm
   L-aspartate [extracellular space] <-> L-aspartate [periplasm]

259. L-aspartate transport via ABC system, periplasmatic, EC 3.6.3.21
   L-aspartate [periplasm] + ATP [cytosol] + H2O [cytosol] -> ADP [cytosol] + L-aspartate [cytosol] + H+ [cytosol] + phosphate [cytosol]

260. Aspartate transport via proton symport (2 H) irreversible, periplasmatic
   L-aspartate [periplasm] + 2 H+ [periplasm] -> L-aspartate [cytosol] + 2 H+ [cytosol]

261. L-asparate transport via proton symport (3 H), periplasmatic
   L-aspartate [periplasm] + 3 H+ [periplasm] -> L-aspartate [cytosol] + 3 H+ [cytosol]

262. beta-glucuronidase reaction product export atorvastatin-acid, periplasmatic
   atorvastatin-acid [cytosol] -> atorvastatin-acid [periplasm]

263. atorvastatin-acid diffusion extracellular to periplasm
   atorvastatin-acid [extracellular space] <-> atorvastatin-acid [periplasm]

264. atorvastatin-acyl-glucuronide / G2 diffusion extracellular to periplasm
   atorvastatin-acyl-glucuronide / G2 [extracellular space] <-> atorvastatin-acyl-glucuronide / G2 [periplasm]

265. Glucuronate transport in via proton symport atorvastatin-acyl-glucuronide / G2, periplasmatic
   atorvastatin-acyl-glucuronide / G2 [periplasm] + H+ [periplasm] -> atorvastatin-acyl-glucuronide / G2 [cytosol] + H+ [cytosol]

266. atorvastatin-ether-glucuronide -G1 diffusion extracellular to periplasm
   atorvastatin-ether-glucuronide -G1 [extracellular space] <-> atorvastatin-ether-glucuronide -G1 [periplasm]

267. Glucuronate transport in via proton symport atorvastatin-ether-glucuronide -G1, periplasmatic
   atorvastatin-ether-glucuronide -G1 [periplasm] + H+ [periplasm] -> atorvastatin-ether-glucuronide -G1 [cytosol] + H+ [cytosol]

268. atorvastatin-lactone-ether-glucuronide / G3 diffusion extracellular to periplasm
   atorvastatin-lactone-ether-glucuronide / G3 [extracellular space] <-> atorvastatin-lactone-ether-glucuronide / G3 [periplasm]

269. Glucuronate transport in via proton symport atorvastatin-lactone-ether-glucuronide / G3, periplasmatic
   atorvastatin-lactone-ether-glucuronide / G3 [periplasm] + H+ [periplasm] -> atorvastatin-lactone-ether-glucuronide / G3 [cytosol] + H+ [cytosol]

270. beta-glucuronidase reaction product export atorvastatin-lactone, periplasmatic
   atorvastatin-lactone [cytosol] -> atorvastatin-lactone [periplasm]

271. atorvastatin-lactone diffusion extracellular to periplasm
   atorvastatin-lactone [extracellular space] <-> atorvastatin-lactone [periplasm]

272. Bis-(P-Hydroxy-Phenyl)-Pyridyl-2-Methane Glucuronide diffusion extracellular to periplasm
   Bis-(P-Hydroxy-Phenyl)-Pyridyl-2-Methane Glucuronide [extracellular space] <-> Bis-(P-Hydroxy-Phenyl)-Pyridyl-2-Methane Glucuronide [periplasm]

273. Glucuronate transport in via proton symport Bis-(P-Hydroxy-Phenyl)-Pyridyl-2-Methane Glucuronide, periplasmatic
   Bis-(P-Hydroxy-Phenyl)-Pyridyl-2-Methane Glucuronide [periplasm] + H+ [periplasm] -> Bis-(P-Hydroxy-Phenyl)-Pyridyl-2-Methane Glucuronide [cytosol] + H+ [cytosol]

274. beta-glucuronidase reaction product export (Bis-(P-Hydroxyphenyl)-Pyridyl-2-Methane, periplasmatic
   (Bis-(P-Hydroxyphenyl)-Pyridyl-2-Methane [cytosol] -> (Bis-(P-Hydroxyphenyl)-Pyridyl-2-Methane [periplasm]

275. (Bis-(P-Hydroxyphenyl)-Pyridyl-2-Methane diffusion extracellular to periplasm
   (Bis-(P-Hydroxyphenyl)-Pyridyl-2-Methane [extracellular space] <-> (Bis-(P-Hydroxyphenyl)-Pyridyl-2-Methane [periplasm]

276. beta-glucuronidase reaction product export BILR 355, periplasmatic
   BILR 355 [cytosol] -> BILR 355 [periplasm]

277. BILR 355 diffusion extracellular to periplasm
   BILR 355 [extracellular space] <-> BILR 355 [periplasm]

278. BILR M10 diffusion extracellular to periplasm
   BILR M10 [extracellular space] <-> BILR M10 [periplasm]

279. Glucuronate transport in via proton symport BILR M10, periplasmatic
   BILR M10 [periplasm] + H+ [periplasm] -> BILR M10 [cytosol] + H+ [cytosol]

280. BILR M12 diffusion extracellular to periplasm
   BILR M12 [extracellular space] <-> BILR M12 [periplasm]

281. Glucuronate transport in via proton symport BILR M12, periplasmatic
   BILR M12 [periplasm] + H+ [periplasm] -> BILR M12 [cytosol] + H+ [cytosol]

282. beta-glucuronidase reaction product export BILR M14, periplasmatic
   BILR M14 [cytosol] -> BILR M14 [periplasm]

283. BILR M14 diffusion extracellular to periplasm
   BILR M14 [extracellular space] <-> BILR M14 [periplasm]

284. BILR M15 diffusion extracellular to periplasm
   BILR M15 [extracellular space] <-> BILR M15 [periplasm]

285. Glucuronate transport in via proton symport BILR M15, periplasmatic
   BILR M15 [periplasm] + H+ [periplasm] -> BILR M15 [cytosol] + H+ [cytosol]

286. BILR M16 diffusion extracellular to periplasm
   BILR M16 [extracellular space] <-> BILR M16 [periplasm]

287. Glucuronate transport in via proton symport BILR M16, periplasmatic
   BILR M16 [periplasm] + H+ [periplasm] -> BILR M16 [cytosol] + H+ [cytosol]

288. beta-glucuronidase reaction product export BILR M7, periplasmatic
   BILR M7 [cytosol] -> BILR M7 [periplasm]

289. BILR M7 diffusion extracellular to periplasm
   BILR M7 [extracellular space] <-> BILR M7 [periplasm]

290. Bosentan Glucuronide diffusion extracellular to periplasm
   Bosentan Glucuronide [extracellular space] <-> Bosentan Glucuronide [periplasm]

291. Glucuronate transport in via proton symport Bosentan Glucuronide, periplasmatic
   Bosentan Glucuronide [periplasm] + H+ [periplasm] -> Bosentan Glucuronide [cytosol] + H+ [cytosol]

292. beta-glucuronidase reaction product export Bosentan, periplasmatic
   Bosentan [cytosol] -> Bosentan [periplasm]

293. Bosentan diffusion extracellular to periplasm
   Bosentan [extracellular space] <-> Bosentan [periplasm]

294. Biotin diffusion extracellular to periplasm
   Biotin [extracellular space] <-> Biotin [periplasm]

295. Biotin uptake via permease (reversible), periplasmatic
   Biotin [periplasm] <-> Biotin [cytosol]

296. butanesulfonate diffusion extracellular to periplasm
   butanesulfonate [extracellular space] <-> butanesulfonate [periplasm]

297. butanesulfonate transport via ABC system, periplasmatic
   ATP [cytosol] + butanesulfonate [periplasm] + H2O [cytosol] -> ADP [cytosol] + butanesulfonate [cytosol] + H+ [cytosol] + phosphate [cytosol]

298. Benzamide transport via proton symport, periplasm
   Benzamide [periplasm] + H+ [periplasm] <-> Benzamide [cytosol] + H+ [cytosol]

299. Benzoic Acid Glucuronide diffusion extracellular to periplasm
   Benzoic Acid Glucuronide [extracellular space] <-> Benzoic Acid Glucuronide [periplasm]

300. Glucuronate transport in via proton symport Benzoic Acid Glucuronide, periplasmatic
   Benzoic Acid Glucuronide [periplasm] + H+ [periplasm] -> Benzoic Acid Glucuronide [cytosol] + H+ [cytosol]

301. beta-glucuronidase reaction product export Benzoate, periplasmatic
   benzoate [cytosol] -> benzoate [periplasm]

302. benzoate diffusion extracellular to periplasm
   benzoate [extracellular space] <-> benzoate [periplasm]

303. chenodeoxycholate diffusion extracellular to periplasm
   chenodeoxycholate [extracellular space] <-> chenodeoxycholate [periplasm]

304. Bile acid transport, chenodeoxycholate, periplasmatic
   chenodeoxycholate [periplasm] + H+ [periplasm] <-> chenodeoxycholate [cytosol] + H+ [cytosol]

305. calcium(2+) diffusion extracellular to periplasm, EC 3.6.3.8
   calcium(2+) [extracellular space] <-> calcium(2+) [periplasm]

306. Calcium transport via proton antiport, irreversible, periplasmatic
   calcium(2+) [periplasm] + H+ [cytosol] -> calcium(2+) [cytosol] + H+ [periplasm]

307. S-carboxy ibuprofen glucuronide diffusion extracellular to periplasm
   S-carboxy ibuprofen glucuronide [extracellular space] <-> S-carboxy ibuprofen glucuronide [periplasm]

308. Glucuronate transport in via proton symport (in),S-carboxy ibuprofen glucuronide, periplasmatic
   S-carboxy ibuprofen glucuronide [periplasm] + H+ [periplasm] -> S-carboxy ibuprofen glucuronide [cytosol] + H+ [cytosol]

309. beta-glucuronidase reaction product export,S-carboxy ibuprofen, periplasmatic
   S-carboxy ibuprofen [cytosol] -> S-carboxy ibuprofen [periplasm]

310. S-carboxy ibuprofen diffusion extracellular to periplasm
   S-carboxy ibuprofen [extracellular space] <-> S-carboxy ibuprofen [periplasm]

311. Cob(I)alamin diffusion extracellular to periplasm
   Cob(I)alamin [extracellular space] <-> Cob(I)alamin [periplasm]

312. Cob(1)alamin transport via ABC system, periplasmatic, EC 3.6.3.33
   ATP [cytosol] + Cob(I)alamin [periplasm] + H2O [cytosol] -> ADP [cytosol] + Cob(I)alamin [cytosol] + H+ [cytosol] + phosphate [cytosol]

313. Cobalamin secretion, periplasmatic
   Cob(I)alamin [cytosol] -> Cob(I)alamin [periplasm]

314. Cob(II)alamin diffusion extracellular to periplasm
   Cob(II)alamin [extracellular space] <-> Cob(II)alamin [periplasm]

315. Cob(II)alamin transport via ABC system, periplasmatic
   ATP [cytosol] + Cob(II)alamin [periplasm] + H2O [cytosol] -> ADP [cytosol] + Cob(II)alamin [cytosol] + H+ [cytosol] + phosphate [cytosol]

316. Carbamazepine Glucuronide diffusion extracellular to periplasm
   Carbamazepine Glucuronide [extracellular space] <-> Carbamazepine Glucuronide [periplasm]

317. Glucuronate transport in via proton symport Carbamazepine Glucuronide, periplasmatic
   Carbamazepine Glucuronide [periplasm] + H+ [periplasm] -> Carbamazepine Glucuronide [cytosol] + H+ [cytosol]

318. beta-glucuronidase reaction product export Carbamazepine, periplasmatic
   Carbamazepine [cytosol] -> Carbamazepine [periplasm]

319. Carbamazepine diffusion extracellular to periplasm
   Carbamazepine [extracellular space] <-> Carbamazepine [periplasm]

320. cadmium transport out via ABC system, periplasmatic
   ATP [cytosol] + Cadmium [cytosol] + H2O [cytosol] -> ADP [cytosol] + Cadmium [periplasm] + H+ [cytosol] + phosphate [cytosol]

321. Cadmium diffusion extracellular to periplasm
   Cadmium [extracellular space] <-> Cadmium [periplasm]

322. CD6168 Glucuronide diffusion extracellular to periplasm
   CD6168 Glucuronide [extracellular space] <-> CD6168 Glucuronide [periplasm]

323. Glucuronate transport in via proton symport CD6168 Glucuronide, periplasmatic
   CD6168 Glucuronide [periplasm] + H+ [periplasm] -> CD6168 Glucuronide [cytosol] + H+ [cytosol]

324. beta-glucuronidase reaction product export CD6168, periplasmatic
   CD6168 [cytosol] -> CD6168 [periplasm]

325. CD6168 diffusion extracellular to periplasm
   CD6168 [extracellular space] <-> CD6168 [periplasm]

326. L-cysteinylglycine diffusion extracellular to periplasm
   L-cysteinylglycine [extracellular space] <-> L-cysteinylglycine [periplasm]

327. L-cysteinylglycine transport via ABC system, periplasmatic
   ATP [cytosol] + L-cysteinylglycine [periplasm] + H2O [cytosol] -> ADP [cytosol] + L-cysteinylglycine [cytosol] + H+ [cytosol] + phosphate [cytosol]

328. Chloramphenicol 3-Glucuronide diffusion extracellular to periplasm
   Chloramphenicol 3-Glucuronide [extracellular space] <-> Chloramphenicol 3-Glucuronide [periplasm]

329. Glucuronate transport in via proton symport Chloramphenicol 3-Glucuronide, periplasmatic
   Chloramphenicol 3-Glucuronide [periplasm] + H+ [periplasm] -> Chloramphenicol 3-Glucuronide [cytosol] + H+ [cytosol]

330. beta-glucuronidase reaction product export Chloramphenicol, periplasmatic
   Chloramphenicol [cytosol] -> Chloramphenicol [periplasm]

331. Chloramphenicol diffusion extracellular to periplasm
   Chloramphenicol [extracellular space] <-> Chloramphenicol [periplasm]

332. Cholate diffusion extracellular to periplasm
   Cholate [extracellular space] <-> Cholate [periplasm]

333. Bile acid transport, cholate, periplasmatic
   Cholate [periplasm] + H+ [periplasm] <-> Cholate [cytosol] + H+ [cytosol]

334. Choline diffusion extracellular to periplasm
   Choline [extracellular space] <-> Choline [periplasm]

335. choline transport via proton symport, reversible, periplasmatic
   Choline [periplasm] + H+ [periplasm] <-> Choline [cytosol] + H+ [cytosol]

336. Citrate diffusion extracellular to periplasm
   Citrate [extracellular space] <-> Citrate [periplasm]

337. Citrate transport via succinate antiport, periplasmatic
   Citrate [periplasm] + Succinate [cytosol] <-> Citrate [cytosol] + Succinate [periplasm]

338. succinate transport via proton symport (2 H), periplasmatic
   2 H+ [periplasm] + Succinate [periplasm] -> 2 H+ [cytosol] + Succinate [cytosol]

339. Succinate transport via diffusion, periplasmatic
   Succinate [cytosol] <-> Succinate [periplasm]

340. Succintate transport via proton symport (3 H), periplasmatic
   3 H+ [periplasm] + Succinate [periplasm] -> 3 H+ [cytosol] + Succinate [cytosol]

341. Succinate diffusion extracellular to periplasm
   Succinate [extracellular space] <-> Succinate [periplasm]

342. Carboxycelecoxib Glucuronide diffusion extracellular to periplasm
   Carboxycelecoxib Glucuronide [extracellular space] <-> Carboxycelecoxib Glucuronide [periplasm]

343. Glucuronate transport in via proton symport Carboxycelecoxib Glucuronide, periplasmatic
   Carboxycelecoxib Glucuronide [periplasm] + H+ [periplasm] -> Carboxycelecoxib Glucuronide [cytosol] + H+ [cytosol]

344. beta-glucuronidase reaction product export Carboxycelecoxib, periplasmatic
   Carboxycelecoxib [cytosol] -> Carboxycelecoxib [periplasm]

345. Carboxycelecoxib diffusion extracellular to periplasm
   Carboxycelecoxib [extracellular space] <-> Carboxycelecoxib [periplasm]

346. Celecoxib Glucuronide diffusion extracellular to periplasm
   Celecoxib Glucuronide [extracellular space] <-> Celecoxib Glucuronide [periplasm]

347. Glucuronate transport in via proton symport Celecoxib Glucuronide, periplasmatic
   Celecoxib Glucuronide [periplasm] + H+ [periplasm] -> Celecoxib Glucuronide [cytosol] + H+ [cytosol]

348. beta-glucuronidase reaction product export Celecoxib, periplasmatic
   Celecoxib [cytosol] -> Celecoxib [periplasm]

349. Celecoxib diffusion extracellular to periplasm
   Celecoxib [extracellular space] <-> Celecoxib [periplasm]

350. beta-glucuronidase reaction product export Clopidogrel Carboxylic Acid, periplasmatic
   Clopidogrel Carboxylic Acid [cytosol] -> Clopidogrel Carboxylic Acid [periplasm]

351. Clopidogrel Carboxylic Acid diffusion extracellular to periplasm
   Clopidogrel Carboxylic Acid [extracellular space] <-> Clopidogrel Carboxylic Acid [periplasm]

352. Clopidogrel Acyl-Beta-D-Glucuronide diffusion extracellular to periplasm
   Clopidogrel Acyl-Beta-D-Glucuronide [extracellular space] <-> Clopidogrel Acyl-Beta-D-Glucuronide [periplasm]

353. Glucuronate transport in via proton symport Clopidogrel Acyl-Beta-D-Glucuronide, periplasmatic
   Clopidogrel Acyl-Beta-D-Glucuronide [periplasm] + H+ [periplasm] -> Clopidogrel Acyl-Beta-D-Glucuronide [cytosol] + H+ [cytosol]

354. Chloride diffusion extracellular to periplasm
   Chloride [extracellular space] <-> Chloride [periplasm]

355. Major Facilitator(MFS) TCDB:2.A.1.14.6, periplasmatic
   Chloride [periplasm] <-> Chloride [cytosol]

356. carbon dioxide diffusion extracellular to periplasm
   CO2 [extracellular space] <-> CO2 [periplasm]

357. CO2 Transporter via Diffusion, periplasmatic
   CO2 [periplasm] <-> CO2 [cytosol]

358. Co2+ diffusion extracellular to periplasm
   Co2+ [extracellular space] <-> Co2+ [periplasm]

359. cobalt transport in/out via permease (no H+), periplasmatic
   Co2+ [cytosol] <-> Co2+ [periplasm]

360. L-Carnitine diffusion extracellular to periplasm
   L-Carnitine [extracellular space] <-> L-Carnitine [periplasm]

361. Carnitine/butyrobetaine antiporter, periplasmatic
   L-Carnitine [periplasm] + gamma-butyrobetaine [cytosol] <-> L-Carnitine [cytosol] + gamma-butyrobetaine [periplasm]

362. gamma-butyrobetaine diffusion extracellular to periplasm
   gamma-butyrobetaine [extracellular space] <-> gamma-butyrobetaine [periplasm]

363. beta-glucuronidase reaction product export cerivastatin-M1, periplasmatic
   cerivastatin-M1 [cytosol] -> cerivastatin-M1 [periplasm]

364. cerivastatin-M1 diffusion extracellular to periplasm
   cerivastatin-M1 [extracellular space] <-> cerivastatin-M1 [periplasm]

365. beta-glucuronidase reaction product export cerivastatin-M23, periplasmatic
   cerivastatin-M23 [cytosol] -> cerivastatin-M23 [periplasm]

366. cerivastatin-M23 diffusion extracellular to periplasm
   cerivastatin-M23 [extracellular space] <-> cerivastatin-M23 [periplasm]

367. cytosine diffusion extracellular to periplasm
   cytosine [extracellular space] <-> cytosine [periplasm]

368. cytosine transport in via proton symport, periplasmatic
   cytosine [periplasm] + H+ [periplasm] -> cytosine [cytosol] + H+ [cytosol]

369. crotonobetaine diffusion extracellular to periplasm
   crotonobetaine [extracellular space] <-> crotonobetaine [periplasm]

370. Crotonobetaine transport, periplasmatic
   crotonobetaine [cytosol] -> crotonobetaine [periplasm]

371. Cu2+ diffusion extracellular to periplasm
   Cu2+ [extracellular space] <-> Cu2+ [periplasm]

372. Copper transport via ABC system, periplasmatic
   ATP [cytosol] + Cu2+ [periplasm] + H2O [cytosol] -> ADP [cytosol] + Cu2+ [cytosol] + H+ [cytosol] + phosphate [cytosol]

373. Copper export via ATPase, periplasmatic
   ATP [cytosol] + Cu2+ [cytosol] + H2O [cytosol] -> ADP [cytosol] + Cu2+ [periplasm] + H+ [cytosol] + phosphate [cytosol]

374. cerivastatin-M1-glucuronide diffusion extracellular to periplasm
   cerivastatin-M1-glucuronide [extracellular space] <-> cerivastatin-M1-glucuronide [periplasm]

375. Glucuronate transport in via proton symport cerivastatin-M1-glucuronide, periplasmatic
   cerivastatin-M1-glucuronide [periplasm] + H+ [periplasm] -> cerivastatin-M1-glucuronide [cytosol] + H+ [cytosol]

376. cerivastatin-M23-glucuronide diffusion extracellular to periplasm
   cerivastatin-M23-glucuronide [extracellular space] <-> cerivastatin-M23-glucuronide [periplasm]

377. Glucuronate transport in via proton symport cerivastatin-M23-glucuronide, periplasmatic
   cerivastatin-M23-glucuronide [periplasm] + H+ [periplasm] -> cerivastatin-M23-glucuronide [cytosol] + H+ [cytosol]

378. Cyanate diffusion extracellular to periplasm
   Cyanate [extracellular space] <-> Cyanate [periplasm]

379. Cyanate transport via proton symport, periplasmatic
   Cyanate [periplasm] + H+ [periplasm] -> Cyanate [cytosol] + H+ [cytosol]

380. Cytidine diffusion extracellular to periplasm
   Cytidine [extracellular space] <-> Cytidine [periplasm]

381. cytidine transport in via proton symport, periplasmatic
   Cytidine [periplasm] + H+ [periplasm] -> Cytidine [cytosol] + H+ [cytosol]

382. Cytidine Transport in via Sodium Symport, periplasmatic
   Cytidine [periplasm] + Sodium [periplasm] -> Cytidine [cytosol] + Sodium [cytosol]

383. Clonazepam diffusion extracellular to periplasm
   Clonazepam [extracellular space] <-> Clonazepam [periplasm]

384. Deaminated Amiodarone Glucuronide (M14) diffusion extracellular to periplasm
   Deaminated Amiodarone Glucuronide (M14) [extracellular space] <-> Deaminated Amiodarone Glucuronide (M14) [periplasm]

385. Glucuronate transport in via proton symport Deaminated Amiodarone Glucuronide (M14), periplasmatic
   Deaminated Amiodarone Glucuronide (M14) [periplasm] + H+ [periplasm] -> Deaminated Amiodarone Glucuronide (M14) [cytosol] + H+ [cytosol]

386. beta-glucuronidase reaction product export Deaminated Amiodarone (M5), periplasmatic
   Deaminated Amiodarone (M5) [cytosol] -> Deaminated Amiodarone (M5) [periplasm]

387. Deaminated Amiodarone (M5) diffusion extracellular to periplasm
   Deaminated Amiodarone (M5) [extracellular space] <-> Deaminated Amiodarone (M5) [periplasm]

388. 2-deoxyadenosine diffusion extracellular to periplasm
   2-deoxyadenosine [extracellular space] <-> 2-deoxyadenosine [periplasm]

389. deoxyadenosine transport in via proton symport reversible, periplasmatic
   2-deoxyadenosine [periplasm] + H+ [periplasm] <-> 2-deoxyadenosine [cytosol] + H+ [cytosol]

390. Diclofenac Acyl Glucuronide diffusion extracellular to periplasm
   Diclofenac Acyl Glucuronide [extracellular space] <-> Diclofenac Acyl Glucuronide [periplasm]

391. Glucuronate transport in via proton symport Diclofenac Acyl Glucuronide, periplasmatic
   Diclofenac Acyl Glucuronide [periplasm] + H+ [periplasm] -> Diclofenac Acyl Glucuronide [cytosol] + H+ [cytosol]

392. beta-glucuronidase reaction product export Diclofenac, periplasmatic
   Diclofenac [cytosol] -> Diclofenac [periplasm]

393. Diclofenac diffusion extracellular to periplasm
   Diclofenac [extracellular space] <-> Diclofenac [periplasm]

394. Deoxycytidine diffusion extracellular to periplasm
   Deoxycytidine [extracellular space] <-> Deoxycytidine [periplasm]

395. deoxycytidine transport in via proton symport reversible, periplasmatic
   Deoxycytidine [periplasm] + H+ [periplasm] <-> Deoxycytidine [cytosol] + H+ [cytosol]

396. Di-N-Desethylamiodarone Glucuronide Conjugate (DDEA_Glc)  diffusion extracellular to periplasm
   Di-N-Desethylamiodarone Glucuronide Conjugate (DDEA_Glc) [extracellular space] <-> Di-N-Desethylamiodarone Glucuronide Conjugate (DDEA_Glc) [periplasm]

397. Glucuronate transport in via proton symport Di-N-Desethylamiodarone Glucuronide Conjugate (DDEA_Glc), periplasmatic
   Di-N-Desethylamiodarone Glucuronide Conjugate (DDEA_Glc) [periplasm] + H+ [periplasm] -> Di-N-Desethylamiodarone Glucuronide Conjugate (DDEA_Glc) [cytosol] + H+ [cytosol]

398. beta-glucuronidase reaction product export Di-N-Desethylamiodarone (DDEA), periplasmatic
   Di-N-Desethylamiodarone (DDEA) [cytosol] -> Di-N-Desethylamiodarone (DDEA) [periplasm]

399. Di-N-Desethylamiodarone (DDEA)  diffusion extracellular to periplasm
   Di-N-Desethylamiodarone (DDEA) [extracellular space] <-> Di-N-Desethylamiodarone (DDEA) [periplasm]

400. Desmethylastemozole Glucuronide diffusion extracellular to periplasm
   Desmethylastemozole Glucuronide [extracellular space] <-> Desmethylastemozole Glucuronide [periplasm]

401. Glucuronate transport in via proton symport Desmethylastemozole Glucuronide, periplasmatic
   Desmethylastemozole Glucuronide [periplasm] + H+ [periplasm] -> Desmethylastemozole Glucuronide [cytosol] + H+ [cytosol]

402. beta-glucuronidase reaction product export Desmethylastemizole, periplasmatic
   Desmethylastemizole [cytosol] -> Desmethylastemizole [periplasm]

403. Desmethylastemizole diffusion extracellular to periplasm
   Desmethylastemizole [extracellular space] <-> Desmethylastemizole [periplasm]

404. Gemcitabine diffusion extracellular to periplasm
   Gemcitabine [extracellular space] <-> Gemcitabine [periplasm]

405. Cytidine Deaminase (Gemcitabine), periplasmatic
   Gemcitabine + H2O + H+ -> 2,2-Difluorodeoxyuridine + Ammonium  (periplasm)

406. 2,2-Difluorodeoxyuridine diffusion extracellular to periplasm
   2,2-Difluorodeoxyuridine [extracellular space] <-> 2,2-Difluorodeoxyuridine [periplasm]

407. Deoxyguanosine diffusion extracellular to periplasm
   Deoxyguanosine [extracellular space] <-> Deoxyguanosine [periplasm]

408. deoxyguanosine transport in via proton symport, periplasmatic
   Deoxyguanosine [periplasm] + H+ [periplasm] -> Deoxyguanosine [cytosol] + H+ [cytosol]

409. 2,3-dihydroxicinnamic acid diffusion extracellular to periplasm
   2,3-dihydroxicinnamic acid [extracellular space] <-> 2,3-dihydroxicinnamic acid [periplasm]

410. 2,3-dihydroxicinnamic acid transport in via proton symport reversible, periplasmatic
   2,3-dihydroxicinnamic acid [periplasm] + H+ [periplasm] <-> 2,3-dihydroxicinnamic acid [cytosol] + H+ [cytosol]

411. 3-(2,3-Dihydroxyphenyl)propanoate diffusion extracellular to periplasm
   3-(2,3-Dihydroxyphenyl)propanoate [extracellular space] <-> 3-(2,3-Dihydroxyphenyl)propanoate [periplasm]

412. 3-(2,3-Dihydroxyphenyl)propanoate transport in via proton symport reversible, periplasmatic
   3-(2,3-Dihydroxyphenyl)propanoate [periplasm] + H+ [periplasm] <-> 3-(2,3-Dihydroxyphenyl)propanoate [cytosol] + H+ [cytosol]

413. Digoxin 16-Glucuronide diffusion extracellular to periplasm
   Digoxin 16-Glucuronide [extracellular space] <-> Digoxin 16-Glucuronide [periplasm]

414. Glucuronate transport in via proton symport Digoxin 16-Glucuronide, periplasmatic
   Digoxin 16-Glucuronide [periplasm] + H+ [periplasm] -> Digoxin 16-Glucuronide [cytosol] + H+ [cytosol]

415. beta-glucuronidase reaction product export Digoxin, periplasmatic
   Digoxin [cytosol] -> Digoxin [periplasm]

416. Digoxin diffusion extracellular to periplasm
   Digoxin [extracellular space] <-> Digoxin [periplasm]

417. Deoxyinosine diffusion extracellular to periplasm
   Deoxyinosine [extracellular space] <-> Deoxyinosine [periplasm]

418. deoxyinosine transport in via proton symport, periplasmatic
   Deoxyinosine [periplasm] + H+ [periplasm] -> Deoxyinosine [cytosol] + H+ [cytosol]

419. Deleobuvir Glucuronide diffusion extracellular to periplasm
   Deleobuvir Glucuronide [extracellular space] <-> Deleobuvir Glucuronide [periplasm]

420. Glucuronate transport in via proton symport Deleobuvir Glucuronide, periplasmatic
   Deleobuvir Glucuronide [periplasm] + H+ [periplasm] -> Deleobuvir Glucuronide [cytosol] + H+ [cytosol]

421. beta-glucuronidase reaction product export Deleobuvir, periplasmatic
   Deleobuvir [cytosol] -> Deleobuvir [periplasm]

422. Deleobuvir diffusion extracellular to periplasm
   Deleobuvir [extracellular space] <-> Deleobuvir [periplasm]

423. Dimethylamine diffusion extracellular to periplasm
   Dimethylamine [extracellular space] <-> Dimethylamine [periplasm]

424. Dimethylamine transport via proton symport, reversible, periplasmatic
   Dimethylamine [periplasm] + H+ [periplasm] <-> Dimethylamine [cytosol] + H+ [cytosol]

425. Dimethyl sulfoxide diffusion extracellular to periplasm
   Dimethyl sulfoxide [extracellular space] <-> Dimethyl sulfoxide [periplasm]

426. Dimethyl sulfide diffusion extracellular to periplasm
   Dimethyl sulfide [extracellular space] <-> Dimethyl sulfide [periplasm]

427. beta-glucuronidase reaction product export 5-O-Desmethyl Donepezil, periplasmatic
   5-O-Desmethyl Donepezil [cytosol] -> 5-O-Desmethyl Donepezil [periplasm]

428. 5-O-Desmethyl Donepezil diffusion extracellular to periplasm
   5-O-Desmethyl Donepezil [extracellular space] <-> 5-O-Desmethyl Donepezil [periplasm]

429. beta-glucuronidase reaction product export 6-O-Desmethyldonepezil, periplasmatic
   6-O-Desmethyldonepezil [cytosol] -> 6-O-Desmethyldonepezil [periplasm]

430. 6-O-Desmethyldonepezil diffusion extracellular to periplasm
   6-O-Desmethyldonepezil [extracellular space] <-> 6-O-Desmethyldonepezil [periplasm]

431. Donepezil Metabolite M11 diffusion extracellular to periplasm
   Donepezil Metabolite M11 [extracellular space] <-> Donepezil Metabolite M11 [periplasm]

432. Glucuronate transport in via proton symport Donepezil Metabolite M11, periplasmatic
   Donepezil Metabolite M11 [periplasm] + H+ [periplasm] -> Donepezil Metabolite M11 [cytosol] + H+ [cytosol]

433. Donepezil Metabolite M12 diffusion extracellular to periplasm
   Donepezil Metabolite M12 [extracellular space] <-> Donepezil Metabolite M12 [periplasm]

434. Glucuronate transport in via proton symport Donepezil Metabolite M12, periplasmatic
   Donepezil Metabolite M12 [periplasm] + H+ [periplasm] -> Donepezil Metabolite M12 [cytosol] + H+ [cytosol]

435. Donepezil Metabolite M13 diffusion extracellular to periplasm
   Donepezil Metabolite M13 [extracellular space] <-> Donepezil Metabolite M13 [periplasm]

436. Glucuronate transport in via proton symport Donepezil Metabolite M13, periplasmatic
   Donepezil Metabolite M13 [periplasm] + H+ [periplasm] -> Donepezil Metabolite M13 [cytosol] + H+ [cytosol]

437. Donepezil Metabolite M14 diffusion extracellular to periplasm
   Donepezil Metabolite M14 [extracellular space] <-> Donepezil Metabolite M14 [periplasm]

438. Glucuronate transport in via proton symport Donepezil Metabolite M14, periplasmatic
   Donepezil Metabolite M14 [periplasm] + H+ [periplasm] -> Donepezil Metabolite M14 [cytosol] + H+ [cytosol]

439. beta-glucuronidase reaction product export Donepezil Metabolite M9, periplasmatic
   Donepezil Metabolite M9 [cytosol] -> Donepezil Metabolite M9 [periplasm]

440. Donepezil Metabolite M9 diffusion extracellular to periplasm
   Donepezil Metabolite M9 [extracellular space] <-> Donepezil Metabolite M9 [periplasm]

441. Etravarine Dihydroxylated Glucuronide diffusion extracellular to periplasm
   Etravarine Dihydroxylated Glucuronide [extracellular space] <-> Etravarine Dihydroxylated Glucuronide [periplasm]

442. Glucuronate transport in via proton symport Etravarine Dihydroxylated Glucuronide, periplasmatic
   Etravarine Dihydroxylated Glucuronide [periplasm] + H+ [periplasm] -> Etravarine Dihydroxylated Glucuronide [cytosol] + H+ [cytosol]

443. beta-glucuronidase reaction product export Etravarine Dihydroxylated (M4  M5  M6), periplasmatic
   Etravarine Dihydroxylated (M4, M5, M6) [cytosol] -> Etravarine Dihydroxylated (M4, M5, M6) [periplasm]

444. Etravarine Dihydroxylated (M4, M5, M6) diffusion extracellular to periplasm
   Etravarine Dihydroxylated (M4, M5, M6) [extracellular space] <-> Etravarine Dihydroxylated (M4, M5, M6) [periplasm]

445. Dihydroxyvoriconazole Glucuronide diffusion extracellular to periplasm
   Dihydroxyvoriconazole Glucuronide [extracellular space] <-> Dihydroxyvoriconazole Glucuronide [periplasm]

Subsystem: Transport, periplasmatic